One subsystem of Generated by homology with MetaCyc database (JunGeng/Microbiota-D3), a genome-scale metabolic model of Bacteroides caccae: 5 reactions and 6 genes.

1. fumarase;fumarate hydratase;fumarase C;fumarase A;fumarase B, EC 4.2.1.2
   (S)-malate ⇌ fumarate + H2O  (system)
   Genes: WP_005678646.1
   Rhea 12463; KEGG R01082

2. succinyl-CoA synthetase (ADP-forming);succinate-CoA ligase;Succinyl-CoA ligase;succinyl-CoA ligase, EC 6.2.1.5
   ATP + coenzyme A + succinate ⇌ ADP + phosphate + succinyl-CoA  (system)
   Genes: WP_005675925.1 or WP_005675926.1
   Rhea 17664; KEGG R00405

3. malate dehydrogenase;malate dehydrogenase (NAD-linked);malate dehydrogenase (NAD), EC 1.1.1.37
   (S)-malate + NAD+ ⇌ NADH + oxaloacetate + H+  (system)
   Genes: WP_005679185.1
   Rhea 21435; KEGG R00342

4. citrate synthase, EC 2.3.3.16, 2.3.3.1
   acetyl-CoA + oxaloacetate + H2O → citrate + coenzyme A + H+  (system)
   Genes: WP_005678864.1
   Rhea 16846; KEGG R00351

5. citrate hydro-lyase;citrate dehydratase;citrate hydro-lyase (cis-aconitate-forming);aconitase;aconitate hydratase;Cytoplasmic aconitate hydratase
   citrate ⇌ cis-aconitate + H2O  (system)
   Genes: WP_005678862.1
   Rhea 10231; KEGG R01325

Genes: WP_005678646.1, WP_005678864.1, WP_005678862.1, WP_005675925.1, WP_005675926.1, WP_005679185.1

Subsystem: TCA cycle II (plants and fungi)